ATP-driven transport in an organism or community that the file does not name
Subsystem of SRR9222218.asm1 (Gibbons-Lab/2021_microbiome_course_data), a genome-scale metabolic model of an organism or community that the file does not name. It holds 12 reactions and 19 genes.
The model file names no subsystems; reactions are grouped by the subsystem or pathway that their identifiers have in BiGG, VMH, KEGG or MetaCyc, so a group may be only a fragment of its pathway.

1. L-arginine transport via ABC system (ARGabc), EC 3.6.3.21
   L-Arginine [extracellular space] + ATP [cytosol] + H2O [cytosol] → ADP [cytosol] + L-Arginine [cytosol] + H+ [cytosol] + Phosphate [cytosol]
   Genes: k141_104_23 or k141_181_19 or k141_195_99 or k141_209_17 or k141_234_21 or (k141_181_18 and k141_181_19) or (k141_209_15 and k141_209_17 and k141_234_21)
   Rhea 29879, 29880; MetaNetX MNXR95952

2. L-asparagine transport via ABC system (ASNabc)
   L-Asparagine [extracellular space] + ATP [cytosol] + H2O [cytosol] → ADP [cytosol] + L-Asparagine [cytosol] + H+ [cytosol] + Phosphate [cytosol]
   Genes: k141_104_23 or k141_181_19 or k141_195_99 or k141_209_17 or k141_234_21
   MetaNetX MNXR96065

3. Glycine transport via ABC system (GLYabc)
   ATP [cytosol] + Glycine [extracellular space] + H2O [cytosol] → ADP [cytosol] + Glycine [cytosol] + H+ [cytosol] + Phosphate [cytosol]
   Genes: k141_104_23 or k141_181_19 or k141_195_99 or k141_209_17 or k141_234_21
   MetaNetX MNXR100367

4. L-lysine transport via ABC system (LYSabc), EC 3.6.3.21
   ATP [cytosol] + H2O [cytosol] + L-Lysine [extracellular space] → ADP [cytosol] + H+ [cytosol] + L-Lysine [cytosol] + Phosphate [cytosol]
   Genes: k141_104_23 or k141_181_19 or k141_195_99 or k141_209_17 or k141_234_21
   Rhea 29887, 29888; MetaNetX MNXR101265

5. NAabc
   ATP [cytosol] + H2O [cytosol] + Sodium [extracellular space] → ADP [cytosol] + H+ [cytosol] + Sodium [cytosol] + Phosphate [cytosol]
   Genes: k141_114_4 or k141_50_1

6. NO3abc
   ATP [cytosol] + H2O [cytosol] + Nitrate [extracellular space] → ADP [cytosol] + H+ [cytosol] + Nitrate [cytosol] + Phosphate [cytosol]
   Genes: k141_69_2 or k141_69_3 or (k141_69_1 and k141_69_3)

7. PHEabc
   ATP [cytosol] + H2O [cytosol] + L-Phenylalanine [extracellular space] → ADP [cytosol] + H+ [cytosol] + L-Phenylalanine [cytosol] + Phosphate [cytosol]
   Genes: k141_104_23 or k141_181_19 or k141_195_99 or k141_209_17 or k141_234_21

8. Raffinose transport via ABC system (import) (RAFFabc)
   ATP [cytosol] + H2O [cytosol] + Raffinose [extracellular space] → ADP [cytosol] + H+ [cytosol] + Phosphate [cytosol] + Raffinose [cytosol]
   Genes: k141_130_10 and k141_17_55 and k141_224_37
   MetaNetX MNXR103417

9. L-serine transport via ABC system (SERabc)
   ATP [cytosol] + H2O [cytosol] + L-Serine [extracellular space] → ADP [cytosol] + H+ [cytosol] + Phosphate [cytosol] + L-Serine [cytosol]
   Genes: k141_104_23 or k141_181_19 or k141_195_99 or k141_209_17 or k141_234_21
   MetaNetX MNXR104351

10. L-threonine transport via ABC system (THRabc)
   ATP [cytosol] + H2O [cytosol] + L-Threonine [extracellular space] → ADP [cytosol] + H+ [cytosol] + Phosphate [cytosol] + L-Threonine [cytosol]
   Genes: k141_104_23 or k141_181_19 or k141_195_99 or k141_209_17 or k141_234_21 or (k141_114_17 and k141_114_18 and k141_114_19 and k141_114_20)
   MetaNetX MNXR104849

11. TRPabc
   ATP [cytosol] + H2O [cytosol] + L-Tryptophan [extracellular space] → ADP [cytosol] + H+ [cytosol] + Phosphate [cytosol] + L-Tryptophan [cytosol]
   Genes: k141_104_23 or k141_181_19 or k141_195_99 or k141_209_17 or k141_234_21

12. TYRabc
   ATP [cytosol] + H2O [cytosol] + L-Tyrosine [extracellular space] → ADP [cytosol] + H+ [cytosol] + Phosphate [cytosol] + L-Tyrosine [cytosol]
   Genes: k141_104_23 or k141_181_19 or k141_195_99 or k141_209_17 or k141_234_21